One subsystem of Escherichia_coli_W3110_SEED_model (yw595/SEED), a genome-scale metabolic model of Escherichia coli str. K-12 substr. W3110: 5 reactions and 4 genes.

1. MECDPDH
   NADH + H+ + 2-C-methyl-D-erythritol2-4-cyclodiphosphate -> H2O + NAD + 1-Hydroxy-2-methyl-2-butenyl 4-diphosphate  (cytosol)
   Genes: peg.2437

2. 1-hydroxy-2-methyl-2-(E)-butenyl 4-diphosphate reductase (ipdp), EC 1.17.1.2
   NADH + H+ + 1-Hydroxy-2-methyl-2-butenyl 4-diphosphate -> H2O + NAD + Isopentenyldiphosphate  (cytosol)
   Genes: peg.29

3. Geranyl-diphosphate:isopentenyl-diphosphate geranyltrans-transferase, EC 2.5.1.10
   Isopentenyldiphosphate + Geranyldiphosphate -> PPi + Farnesyldiphosphate  (cytosol)
   Genes: peg.3066 and peg.407

4. Dimethylallyl-diphosphate:isopentenyl-diphosphate, EC 2.5.1.10
   Isopentenyldiphosphate + DMAPP -> PPi + Geranyldiphosphate  (cytosol)
   Genes: peg.3066 and peg.407

5. 1-hydroxy-2-methyl-2-(E)-butenyl 4-diphosphate reductase (dmpp), EC 1.17.1.2
   NADH + H+ + 1-Hydroxy-2-methyl-2-butenyl 4-diphosphate -> H2O + NAD + DMAPP  (cytosol)
   Genes: peg.29

Subsystem: Isoprenoid Biosynthesis